Dipeptidases in Saccharomyces cerevisiae S288C
Subsystem of Model Exported from COBRA Toolbox (hongzhonglu/yeast_GEM_multi_omics_analysis), a genome-scale metabolic model of Saccharomyces cerevisiae S288C. It holds 12 reactions and 3 genes.

reaction | equation | compartment | EC | gene rule | PMID
Methionine aminopeptidase 2 (MAP 2) (MetAP 2) (EC 3.4.11.18) (Peptidase M) | H2O + Met-Ala <-> L-methionine + L-alanine | cytoplasm | - | MAP2 [YBL091C] or MAP1 [YLR244C] | -
Vacuolar aminopeptidase 1 (EC 3.4.11.22) (Aminopeptidase yscI) (Leucine aminopeptidase IV) (LAPIV) (Lysosomal aminopeptidase III) (Polypeptidase) (Vacuolar aminopeptidase I) | H2O + Ala-Gly <-> L-alanine + L-glycine | cytoplasm | - | APE1 [YKL103C] | -
Vacuolar aminopeptidase 1 (EC 3.4.11.22) (Aminopeptidase yscI) (Leucine aminopeptidase IV) (LAPIV) (Lysosomal aminopeptidase III) (Polypeptidase) (Vacuolar aminopeptidase I) | H2O + Ala-Leu <-> L-leucine + L-alanine | cytoplasm | - | APE1 [YKL103C] | -
dipeptidase | H2O + Gly-Met -> L-methionine + L-glycine | cytoplasm | - | - | -
dipeptidase | H2O + Ala-Asp -> L-aspartate + L-alanine | cytoplasm | - | - | -
L-alanyl-gamma-L-glutamate peptidase | H2O + Ala-Glu -> L-glutamate + L-alanine | cytoplasm | - | - | -
cytosol nonspecific dipeptidase | H2O + Ala-Gln -> L-glutamine + L-alanine | cytoplasm | - | - | -
Cytosol non-specific dipeptidase | H2O + Ala-His -> L-histidine + L-alanine | cytoplasm | - | - | -
Cytosol non-specific dipeptidase | H2O + Ala-Thr -> L-alanine + L-threonine | cytoplasm | - | - | -
Cytosol non-specific dipeptidase | H2O + Gly-Asn -> L-asparagine + L-glycine | cytoplasm | - | - | -
Cytosol non-specific dipeptidase | H2O + Gly-Gln -> L-glutamine + L-glycine | cytoplasm | - | - | -
cytosol nonspecific dipeptidase | H2O + Gly-Glu -> L-glutamate + L-glycine | cytoplasm | - | - | -

Genes: MAP2, MAP1, APE1